Cardiolipin Biosynthesis CL(16:1(9Z)/18:1(9Z)/22:6(4Z,7Z,10Z,13Z,16Z,19Z)/16:1(9Z)) (SMP0077928, PW078944)

Organism: Bos taurus
Category: Metabolite Pathway / Metabolic
Propagated by homology from SMP0027730

Description:
Cardiolipin (CL) is an important component of the inner mitochondrial membrane where it constitutes about 20% of the total lipid composition. It is essential for the optimal function of numerous enzymes that are involved in mitochondrial energy metabolism. (Wikipedia) Cardiolipin biosynthesis occurs mainly in the mitochondria, but there also exists an alternative synthesis route for CDP-diacylglycerol that takes place in the endoplasmic reticulum. This second route may supplement this pathway. All membrane-localized enzymes are coloured dark green in the image. First, dihydroxyacetone phosphate (or glycerone phosphate) from glycolysis is used by the cytosolic enzyme glycerol-3-phosphate dehydrogenase [NAD(+)] to synthesize sn-glycerol 3-phosphate. Second, the mitochondrial outer membrane enzyme glycerol-3-phosphate acyltransferase esterifies an acyl-group to the sn-1 position of sn-glycerol 3-phosphate to form 1-acyl-sn-glycerol 3-phosphate (lysophosphatidic acid or LPA). Third, the enzyme 1-acyl-sn-glycerol-3-phosphate acyltransferase converts LPA into phosphatidic acid (PA or 1,2-diacyl-sn-glycerol 3-phosphate) by esterifying an acyl-group to the sn-2 position of the glycerol backbone. PA is then transferred to the inner mitochondrial membrane to continue cardiolipin synthesis. Fourth, magnesium-dependent phosphatidate cytidylyltransferase catalyzes the conversion of PA into CDP-diacylglycerol. Fifth, CDP-diacylglycerol--glycerol-3-phosphate 3-phosphatidyltransferase synthesizes phosphatidylglycerophosphate (PGP). Sixth, phosphatidylglycerophosphatase and protein-tyrosine phosphatase dephosphorylates PGP to form phosphatidylglycerol (PG). Last, cardiolipin synthase catalyzes the synthesis of cardiolipin by transferring a phosphatidyl group from a second CDP-diacylglycerol to PG. It requires a divalent metal cation cofactor.

Reactions and transport:
1. NADH + Dihydroxyacetone phosphate + Hydrogen Ion => NAD + Glycerol 3-phosphate; catalyst: Glycerol-3-phosphate dehydrogenase [NAD(+)], cytoplasmic (GPD1)
2. Palmitoleyl-CoA + Glycerol 3-phosphate => Coenzyme A + LPA(16:1(9Z)/0:0); catalyst: Dihydroxyacetone phosphate acyltransferase (GNPAT)
3. LPA(16:1(9Z)/0:0) + Oleoyl-CoA => PA(16:1(9Z)/18:1(9Z)) + Coenzyme A; catalyst: 1-acyl-sn-glycerol-3-phosphate acyltransferase delta (AGPAT4)
4. Transport: PA(16:1(9Z)/18:1(9Z)) [Mitochondrial Outer Membrane] => PA(16:1(9Z)/18:1(9Z)) [Mitochondrial Inner Membrane]
5. PA(16:1(9Z)/18:1(9Z)) + Cytidine triphosphate => Pyrophosphate + CDP-DG(16:1(9Z)/18:1(9Z)); catalyst: Phosphatidate cytidylyltransferase 2 (CDS2); EC 2.7.7.41
6. Glycerol 3-phosphate + CDP-DG(16:1(9Z)/18:1(9Z)) => Cytidine monophosphate + PGP(16:1(9Z)/18:1(9Z)); catalyst: CDP-diacylglycerol--glycerol-3-phosphate 3-phosphatidyltransferase, mitochondrial (PGS1); EC 2.7.8.5
7. Water + PGP(16:1(9Z)/18:1(9Z)) => PG(16:1(9Z)/18:1(9Z)) + Phosphate; catalyst: Protein tyrosine phosphatase, mitochondrial 1 (PTPMT1)
8. PG(16:1(9Z)/18:1(9Z)) + CDP-DG(22:6(4Z,7Z,10Z,13Z,16Z,19Z)/16:1(9Z)) => Cytidine monophosphate + CL(16:1(9Z)/18:1(9Z)/22:6(4Z,7Z,10Z,13Z,16Z,19Z)/16:1(9Z)); catalyst: CRLS1 protein (CRLS1)

Linked pathways:
Glycolysis via Dihydroxyacetone phosphate

Proteins:
Glycerol-3-phosphate dehydrogenase [NAD(+)], cytoplasmic (GPD1, Q5EA88); Phosphatidate cytidylyltransferase 2 (CDS2, A0JNC1); Dihydroxyacetone phosphate acyltransferase (GNPAT, A4IF87); CDP-diacylglycerol--glycerol-3-phosphate 3-phosphatidyltransferase, mitochondrial (PGS1, Q2KJ28); CRLS1 protein (CRLS1, A5PJS7); Protein tyrosine phosphatase, mitochondrial 1 (PTPMT1, Q2NKZ7); 1-acyl-sn-glycerol-3-phosphate acyltransferase delta (AGPAT4, Q5E9R2)

Metabolites:
CDP-DG(16:1(9Z)/18:1(9Z)); CDP-DG(22:6(4Z,7Z,10Z,13Z,16Z,19Z)/16:1(9Z)); CL(16:1(9Z)/18:1(9Z)/22:6(4Z,7Z,10Z,13Z,16Z,19Z)/16:1(9Z)); Coenzyme A; Cytidine monophosphate; Cytidine triphosphate; Dihydroxyacetone phosphate; Glycerol 3-phosphate; Hydrogen Ion; LPA(16:1(9Z)/0:0); NAD; NADH; Oleoyl-CoA; PA(16:1(9Z)/18:1(9Z)); PG(16:1(9Z)/18:1(9Z)); PGP(16:1(9Z)/18:1(9Z)); Palmitoleyl-CoA; Phosphate; Pyrophosphate; Water

References:
PMID 22409430, PMID 16305752, PMID 19393038